Starch and sucrose metabolism in Legionella longbeachae
Subsystem of 450.90 (emmamglass/PATHGENN), a genome-scale metabolic model of Legionella longbeachae. It holds 6 reactions and 6 genes.
The model file names no subsystems; reactions are grouped by the subsystem or pathway that their identifiers have in BiGG, VMH, KEGG or MetaCyc, so a group may be only a fragment of its pathway.
Gene identifiers with a prefix, such as lxy:O159_27230, appear to be sequence matches in KEGG and can belong to other species.

- D-Glucoside + H2O <-> D-Glucose + ROH in the cytosol. D-Glucoside glucohydrolase (EC 3.2.1.21), encoded by lxy:O159_27230.
- TRHL + H2O <-> 2 D-Glucose in the cytosol. Alpha,Alpha-Trehalase (Vacuolar) (EC 3.2.1.28), encoded by llo:LLO_3440.
- CELB + H2O <-> 2 beta-D-Glucose in the cytosol. Cellobiose Glucohydrolase (EC 3.2.1.21), encoded by lxy:O159_27230.
- UDPglucuronate <-> UDPgalacturonate in the cytosol. UDP glucuronic epimerase (EC 5.1.3.6), encoded by llo:LLO_3180 or deo:CAY53_10930.
- CTP + Glucose-1-phosphate <-> CDP-glucose + PPi in the cytosol. Ctp:Alpha-D-Glucose-1-Phosphate Cytidylyltransferase (EC 2.7.7.33), encoded by llo:LLO_0220.
- beta-D-Glucose 1-phosphate <-> beta-D-Glucose 6-phosphate in the cytosol. beta-D-Glucose 1-phosphate 1,6-phosphomutase (EC 5.4.2.6), encoded by llo:LLO_0749.